# Biosynthesis of siderophore group nonribosomal peptides - Nocardia farcinica NCTC11134
KEGG pathway nfr01053
Organism: Nocardia farcinica NCTC11134 (Prokaryotes > Bacteria > Actinomycetota > Nocardia)
Projected from a reference pathway through KEGG orthologs, so not all of it need apply to this organism.
Only part of this genome's gene assignments is listed here.
Class: Metabolism > Metabolism of terpenoids and polyketides

[Reactions]
  Chorismate <=> Isochorismate (R01717, EC 5.4.4.2). Catalysed by isochorismate synthase: dhbC (ERS450000_04394).
  2,3-Dihydroxybenzoate => Enterochelin. 6 ATP + 3 2,3-Dihydroxybenzoate + 3 L-Serine <=> Enterochelin + 6 AMP + 6 Diphosphate (R07644, EC 6.3.2.14). Catalysed by enterobactin synthetase component D / holo-[acyl-carrier protein] synthase: ERS450000_05893.
  Isochorismate => Salicylate. Isochorismate <=> Salicylate + Pyruvate (R06602, EC 4.2.99.21). Catalysed by salicylate synthetase: mbtI_1 (ERS450000_00758), mbtI_2 (ERS450000_03588).

[Other genes on the map]
  dhbE_2 (ERS450000_03587): mycobactin salicyl-AMP ligase [K04787; EC 6.3.2.-]
  mbtB_2 (ERS450000_03349): mycobactin phenyloxazoline synthetase [K04788]
  dhbF_1 (ERS450000_03351): mycobactin peptide synthetase MbtE [K04789]
  eryA_2 (ERS450000_03352): mycobactin polyketide synthetase MbtD [K04791]
  ppsC_3 (ERS450000_03350): mycobactin peptide synthetase MbtF [K04792]
  mbtB_1 (ERS450000_00763): Phenyloxazoline synthase MbtB [K12240; EC 6.2.1.69]
